Folate biosynthesis - Paraburkholderia sp. DD10
KEGG pathway padd00790
Organism: Paraburkholderia sp. DD10 (Prokaryotes > Bacteria > Betaproteobacteria > Paraburkholderia)
Projected from a reference pathway through KEGG orthologs, so not all of it need apply to this organism.
Only part of this genome's gene assignments is listed here.
Class: Metabolism > Metabolism of cofactors and vitamins

## PreQ1 biosynthesis, GTP => 7-Aminomethyl-7-deazaguanine (module M00988, complete in this genome)
(1) GTP => Formamidopyrimidine nucleoside triphosphate. GTP + H2O <=> Formamidopyrimidine nucleoside triphosphate (R00428, EC 3.5.4.16). Catalysed by GTP cyclohydrolase IB: folE2 (ACOCG7_14530).
(2) Formamidopyrimidine nucleoside triphosphate => 2,5-Diaminopyrimidine nucleoside triphosphate. Formamidopyrimidine nucleoside triphosphate + H2O <=> 2,5-Diaminopyrimidine nucleoside triphosphate + Formate (R05046, EC 3.5.4.16). Catalysed by GTP cyclohydrolase IB: folE2.
(3) 2,5-Diaminopyrimidine nucleoside triphosphate <=> 2,5-Diamino-6-(5'-triphosphoryl-3',4'-trihydroxy-2'-oxopentyl)-amino-4-oxopyrimidine (R05048, EC 3.5.4.16). Catalysed by GTP cyclohydrolase IB: folE2.
(4) 2,5-Diamino-6-(5'-triphosphoryl-3',4'-trihydroxy-2'-oxopentyl)-amino-4-oxopyrimidine => 7,8-Dihydroneopterin 3'-triphosphate. 7,8-Dihydroneopterin 3'-triphosphate + H2O <=> 2,5-Diamino-6-(5'-triphosphoryl-3',4'-trihydroxy-2'-oxopentyl)-amino-4-oxopyrimidine (R04639, EC 3.5.4.16). Catalysed by GTP cyclohydrolase IB: folE2.
(5) 7,8-Dihydroneopterin 3'-triphosphate => 6-Carboxy-5,6,7,8-tetrahydropterin. 7,8-Dihydroneopterin 3'-triphosphate + H2O <=> 6-Carboxy-5,6,7,8-tetrahydropterin + Acetaldehyde + Triphosphate (R09959, EC 4.1.2.50). Catalysed by 6-pyruvoyltetrahydropterin/6-carboxytetrahydropterin synthase: queD (ACOCG7_31250).
(6) 6-Carboxy-5,6,7,8-tetrahydropterin => 7-Carboxy-7-carbaguanine. 6-Carboxy-5,6,7,8-tetrahydropterin <=> 7-Carboxy-7-carbaguanine + Ammonia (R10002, EC 4.3.99.3). Catalysed by 7-carboxy-7-deazaguanine synthase: queE (ACOCG7_31245).
(7) 7-Carboxy-7-carbaguanine => 7-Cyano-7-carbaguanine. 2 ATP + Ammonia + 7-Carboxy-7-carbaguanine <=> 2 AMP + 2 Diphosphate + 7-Cyano-7-carbaguanine (R09978, EC 6.3.4.20). Catalysed by 7-cyano-7-deazaguanine synthase: queC (ACOCG7_31240).
(8) 7-Cyano-7-carbaguanine => 7-Aminomethyl-7-carbaguanine. 7-Aminomethyl-7-carbaguanine + 2 NADP+ <=> 7-Cyano-7-carbaguanine + 2 NADPH + 2 H+ (R07605, EC 1.7.1.13). Catalysed by 7-cyano-7-deazaguanine reductase: queF (ACOCG7_32785).

## Molybdenum cofactor biosynthesis, GTP => molybdenum cofactor (module M00880, partly present)
(1) GTP => (8S)-3',8-Cyclo-7,8-dihydroguanosine 5'-triphosphate. GTP + S-Adenosyl-L-methionine + Reduced acceptor <=> (8S)-3',8-Cyclo-7,8-dihydroguanosine 5'-triphosphate + 5'-Deoxyadenosine + L-Methionine + Acceptor (R09394, EC 4.1.99.22). Catalysed by GTP 3',8-cyclase: moaA (ACOCG7_25820).
(2) (8S)-3',8-Cyclo-7,8-dihydroguanosine 5'-triphosphate => Precursor Z. (8S)-3',8-Cyclo-7,8-dihydroguanosine 5'-triphosphate + H2O <=> Precursor Z + Diphosphate (R11372, EC 4.6.1.17). Catalysed by cyclic pyranopterin monophosphate synthase: moaC (ACOCG7_27560).
(3) Precursor Z => Molybdopterin. Precursor Z + 2 Thiocarboxy-[sulfur-carrier protein] <=> Molybdopterin + 2 Sulfur-carrier protein (R09395, EC 2.8.1.12). Catalysed by molybdopterin synthase catalytic subunit: moaE (ACOCG7_19510).
(4) Molybdopterin => Adenylated molybdopterin. ATP + Molybdopterin <=> Diphosphate + Adenylated molybdopterin (R09726, EC 2.7.7.75). Catalysed by molybdopterin adenylyltransferase: mog (ACOCG7_26005).
(5) Adenylated molybdopterin => Molybdoenzyme molybdenum cofactor. Reaction R09735.

## Further reactions
6-(Hydroxymethyl)-7,8-dihydropterin => 6-Hydroxymethyl-7,8-dihydropterin diphosphate. ATP + 6-(Hydroxymethyl)-7,8-dihydropterin <=> AMP + 6-Hydroxymethyl-7,8-dihydropterin diphosphate (R03503, EC 2.7.6.3). Catalysed by 2-amino-4-hydroxy-6-hydroxymethyldihydropteridine diphosphokinase: folK (ACOCG7_33305).
6-(Hydroxymethyl)-7,8-dihydropterin => Dihydropteroate. 6-(Hydroxymethyl)-7,8-dihydropterin + 4-Aminobenzoate <=> Dihydropteroate + H2O (R03066, EC 2.5.1.15). Catalysed by dihydropteroate synthase: folP (ACOCG7_25485).
6-Hydroxymethyl-7,8-dihydropterin diphosphate => Dihydropteroate. 6-Hydroxymethyl-7,8-dihydropterin diphosphate + 4-Aminobenzoate <=> Diphosphate + Dihydropteroate (R03067, EC 2.5.1.15). Catalysed by dihydropteroate synthase: folP.
GTP => 2,5-Diamino-6-(5-phospho-D-ribosylamino)pyrimidin-4(3H)-one. GTP + 4 H2O <=> Formate + 2,5-Diamino-6-(5-phospho-D-ribosylamino)pyrimidin-4(3H)-one + 2 Orthophosphate (R00425, EC 3.5.4.25). Catalysed by 3,4-dihydroxy 2-butanone 4-phosphate synthase / GTP cyclohydrolase II: ribBA (ACOCG7_26665).
7,8-Dihydroneopterin 3'-triphosphate => 6-Pyruvoyltetrahydropterin. 7,8-Dihydroneopterin 3'-triphosphate <=> 6-Pyruvoyltetrahydropterin + Triphosphate (R04286, EC 4.2.3.12). Catalysed by 6-pyruvoyltetrahydropterin/6-carboxytetrahydropterin synthase: queD.

## Modules complete in this genome
PreQ1 biosynthesis, GTP => 7-Aminomethyl-7-deazaguanine (M00988)
